De Novo Triacylglycerol Biosynthesis TG(20:0/i-12:0/a-15:0) (SMP0034083, PW034985)

Organism: Homo sapiens
Category: Metabolic

Summary:
A triglyceride (TG, triacylglycerol, TAG, or triacylglyceride) is an ester derived from glycerol and three fatty acids. Triglycerides are the main constituents of body fat in humans and other animals, as well as vegetable fat. They are also present in the blood to enable the bidirectional transference of adipose fat and blood glucose from the liver, and are a major component of human skin oils. (Wikipedia) De novo biosynthesis of triglycerides is also known as the phosphatidic acid pathway, and it is mainly associated with the liver and adipose tissue. All membrane-localized enzymes are coloured dark green in the image. First, dihydroxyacetone phosphate (or glycerone phosphate) from glycolysis is used by the cytosolic enzyme glycerol-3-phosphate dehydrogenase [NAD(+)] to synthesize sn-glycerol 3-phosphate. Second, the mitochondrial outer membrane enzyme glycerol-3-phosphate acyltransferase esterifies an acyl-group to the sn-1 position of sn-glycerol 3-phosphate to form 1-acyl-sn-glycerol 3-phosphate (lysophosphatidic acid or LPA). The next three steps are localized to the endoplasmic reticulum membrane. The enzyme 1-acyl-sn-glycerol-3-phosphate acyltransferase converts LPA into phosphatidic acid (1,2-diacyl-sn-glycerol 3-phosphate) by esterifying an acyl-group to the sn-2 position of the glycerol backbone. Next, magnesium-dependent phosphatidate phosphatase catalyzes the conversion of phosphatidic acid into diacylglycerol. Last, the enzyme diacylglycerol O-acyltransferase synthesizes triacylglycerol from diacylglycerol and a fatty acyl-CoA.

Proteins:
Glycerol-3-phosphate acyltransferase 1, mitochondrial (GPAM, Q9HCL2); Glycerol-3-phosphate dehydrogenase [NAD(+)], cytoplasmic (GPD1, P21695); 1-acyl-sn-glycerol-3-phosphate acyltransferase alpha (AGPAT1, Q99943); Diacylglycerol O-acyltransferase 1 (DGAT1, O75907); Phosphatidate phosphatase LPIN1 (LPIN1, Q14693)

Metabolites:
Anteisopentadecanoyl-CoA; Coenzyme A; DG(20:0/i-12:0/0:0); Dihydroxyacetone phosphate; Eicosanoyl-CoA; Glycerol 3-phosphate; Hydrogen Ion; Isododecanoyl-CoA; LPA(20:0/0:0); NAD; NADH; PA(20:0/i-12:0); Phosphate; TG(20:0/i-12:0/a-15:0); Water

Reactions:
1. NADH + Dihydroxyacetone phosphate + Hydrogen Ion => NAD + Glycerol 3-phosphate; catalyst: Glycerol-3-phosphate dehydrogenase [NAD(+)], cytoplasmic (GPD1)
2. Eicosanoyl-CoA + Glycerol 3-phosphate => Coenzyme A + LPA(20:0/0:0); catalyst: Glycerol-3-phosphate acyltransferase 1, mitochondrial (GPAM)
3. LPA(20:0/0:0) + Isododecanoyl-CoA => Coenzyme A + PA(20:0/i-12:0); catalyst: 1-acyl-sn-glycerol-3-phosphate acyltransferase alpha (AGPAT1)
4. Water + PA(20:0/i-12:0) => DG(20:0/i-12:0/0:0) + Phosphate; catalyst: Phosphatidate phosphatase LPIN1 (LPIN1)
5. DG(20:0/i-12:0/0:0) + Anteisopentadecanoyl-CoA => Coenzyme A + TG(20:0/i-12:0/a-15:0); catalyst: Diacylglycerol O-acyltransferase 1 (DGAT1)

Linked pathways:
Glycolysis via Dihydroxyacetone phosphate

References:
PMID 18238778, PMID 21873652, PMID 16214399, PMID 8944226, PMID 24549054, PMID 7772607, PMID 14702039, PMID 17974005